Pseudomonas_aeruginosa_W45909_SEED_model (liaochen1988/Source_code_for_Pseudomonas_Metabolomics_Paper): Benzoate degradation
Organism: Pseudomonas aeruginosa
10 reactions and 14 genes.
The model file names no subsystems; reactions are grouped by the subsystem or pathway that their identifiers have in BiGG, VMH, KEGG or MetaCyc, so a group may be only a fragment of its pathway.

1. (S)-3-Hydroxybutanoyl-CoA:NADP+ oxidoreductase, EC 1.1.1.157
   NADP + (S)-3-Hydroxybutyryl-CoA <-> NADPH + H+ + Acetoacetyl-CoA  (cytosol_0)
   Genes: fig|287.6636.peg.3738 or fig|287.6636.peg.3738

2. benzoate 1,2-dioxygenase, EC 1.14.12.10
   NADH + O2 + H+ + Benzoate -> NAD + cis-1,2-dihydroxybenzoate  (cytosol_0)
   Genes: fig|287.6636.peg.2759 or (fig|287.6636.peg.2764 or fig|287.6636.peg.2758)

3. 1R 6S 1 6 dihydroxycyclohexa 2 4 diene 1 carboxylate NAD oxidoreductase decarboxylating, EC 1.3.1.25
   NAD + cis-1,2-dihydroxybenzoate -> NADH + CO2 + Catechol  (cytosol_0)
   Genes: fig|287.6636.peg.2761

4. Catechol:oxygen 1,2-oxidoreductase(decyclizing), EC 1.13.11.1
   O2 + Catechol -> 2 H+ + cis,cis-Muconate  (cytosol_0)
   Genes: fig|287.6636.peg.2770 or fig|287.6636.peg.2770

5. Protocatechuate:oxygen 3,4-oxidoreductase (decyclizing), EC 1.13.11.3
   O2 + Protocatechuate -> 2 H+ + 3-Carboxy-cis,cis-muconate  (cytosol_0)
   Genes: fig|287.6636.peg.166 or fig|287.6636.peg.165

6. 2-Carboxy-2,5-dihydro-5-oxofuran-2-acetate lyase (decyclizing), EC 5.5.1.2
   4-Carboxymuconolactone <-> H+ + 3-Carboxy-cis,cis-muconate  (cytosol_0)
   Genes: fig|287.6636.peg.243

7. rxn03871, EC 3.1.2.-
   H2O + 2-Oxocyclohexane-1-carbonyl-CoA <-> 2 H+ + Pimeloyl-CoA  (cytosol_0)
   Genes: fig|287.6636.peg.1411

8. 4-Carboxymuconolactone carboxy-lyase, EC 4.1.1.44
   H+ + 4-Carboxymuconolactone -> CO2 + 3-oxoadipate-enol-lactone  (cytosol_0)
   Genes: fig|287.6636.peg.245 or fig|287.6636.peg.5244

9. 4-Carboxymethylbut-3-en-4-olide enol-lactonohydrolase, EC 3.1.1.24
   H2O + 3-oxoadipate-enol-lactone -> H+ + 3-Oxoadipate  (cytosol_0)
   Genes: fig|287.6636.peg.509 or fig|287.6636.peg.244

10. rxn03898, EC 1.14.12.10
   NADPH + O2 + H+ + Benzoate -> NADP + cis-1,2-dihydroxybenzoate  (cytosol_0)
   Genes: fig|287.6636.peg.2759 or (fig|287.6636.peg.2758 or fig|287.6636.peg.2764)

Genes: fig|287.6636.peg.3738, fig|287.6636.peg.2761, fig|287.6636.peg.2770, fig|287.6636.peg.2759, fig|287.6636.peg.2764, fig|287.6636.peg.2758, fig|287.6636.peg.166, fig|287.6636.peg.165, fig|287.6636.peg.1411, fig|287.6636.peg.245, fig|287.6636.peg.5244, fig|287.6636.peg.243, fig|287.6636.peg.509, fig|287.6636.peg.244